# Cardiolipin Biosynthesis CL(i-14:0/a-13:0/i-22:0/i-19:0)[rac] (SMP0590065)

Organism: Rattus norvegicus
Category: Metabolite Pathway / Metabolic
Propagated by homology from SMP0359102

## Summary
Cardiolipin (CL) is an important component of the inner mitochondrial membrane where it constitutes about 20% of the total lipid composition. It is essential for the optimal function of numerous enzymes that are involved in mitochondrial energy metabolism (Wikipedia). Cardiolipin biosynthesis occurs mainly in the mitochondria, but there also exists an alternative synthesis route for CDP-diacylglycerol that takes place in the endoplasmic reticulum. This second route may supplement this pathway. All membrane-localized enzymes are coloured dark green in the image. First, dihydroxyacetone phosphate (or glycerone phosphate) from glycolysis is used by the cytosolic enzyme glycerol-3-phosphate dehydrogenase [NAD(+)] to synthesize sn-glycerol 3-phosphate. Second, the mitochondrial outer membrane enzyme glycerol-3-phosphate acyltransferase esterifies an acyl-group to the sn-1 position of sn-glycerol 3-phosphate to form 1-acyl-sn-glycerol 3-phosphate (lysophosphatidic acid or LPA). Third, the enzyme 1-acyl-sn-glycerol-3-phosphate acyltransferase converts LPA into phosphatidic acid (PA or 1,2-diacyl-sn-glycerol 3-phosphate) by esterifying an acyl-group to the sn-2 position of the glycerol backbone. PA is then transferred to the inner mitochondrial membrane to continue cardiolipin synthesis. Fourth, magnesium-dependent phosphatidate cytidylyltransferase catalyzes the conversion of PA into CDP-diacylglycerol. Fifth, CDP-diacylglycerol--glycerol-3-phosphate 3-phosphatidyltransferase synthesizes phosphatidylglycerophosphate (PGP). Sixth, phosphatidylglycerophosphatase and protein-tyrosine phosphatase dephosphorylates PGP to form phosphatidylglycerol (PG). Last, cardiolipin synthase catalyzes the synthesis of cardiolipin by transferring a phosphatidyl group from a second CDP-diacylglycerol to PG. It requires a divalent metal cation cofactor.

## References
PMID 15057822, PMID 22673903, PMID 15489334, PMID 15632090